One subsystem of Lactobacillus reuteri strain CRL 1098 (Tjmoutinho/Lactobacillus), a genome-scale metabolic model of Limosilactobacillus reuteri: 5 reactions and 5 genes.
The model file names no subsystems; reactions are grouped by the subsystem or pathway that their identifiers have in BiGG, VMH, KEGG or MetaCyc, so a group may be only a fragment of its pathway.

1. beta-Alanyl-N(pai)-methyl-L-histidine hydrolase, EC 3.4.13.20, 3.4.13.5
   H2O + Anserine ⇌ beta-Alanine + 1-Methylhistidine  (cytosol)
   Genes: 1598_._146_._peg_._753

2. N-Formyl-L-aspartate amidohydrolase, EC 3.5.1.15, 3.5.1.8
   H2O + N-Formyl-L-aspartate ⇌ L-Aspartate + Formate  (cytosol)
   Genes: 1598_._146_._peg_._1108

3. N-Formimino-L-glutamate formiminohydrolase, EC 3.5.3.8
   L-Glutamate + Formamide → H2O + N-Formimino-L-glutamate  (cytosol)
   Genes: 1598_._146_._peg_._1125

4. 5-Formiminotetrahydrofolate:L-glutamate N-formiminotransferase, EC 2.1.2.5
   L-Glutamate + 5-Formiminotetrahydrofolate ⇌ Tetrahydrofolate + N-Formimino-L-glutamate  (cytosol)
   Genes: 1598_._146_._peg_._1712

5. D-erythro-1-(Imidazol-4-yl)glycerol 3-phosphate hydro-lyase, EC 4.2.1.19
   D-erythro-imidazol-glycerol-phosphate → H2O + imidazole acetol-phosphate  (cytosol)
   Genes: 1598_._146_._peg_._974

Subsystem: Histidine metabolism